# Dioxin degradation - Burkholderia pseudomallei MSHR146
KEGG pathway bpsu00621
Organism: Burkholderia pseudomallei MSHR146 (Prokaryotes > Bacteria > Betaproteobacteria > Burkholderia)
Derived from the reference map by orthology, which does not show that the pathway is active here.
Class: Metabolism > Xenobiotics biodegradation and metabolism

Reactions
4-Hydroxy-2-oxopentanoate => Pyruvate + Acetaldehyde. Acetaldehyde + Pyruvate <=> 4-Hydroxy-2-oxopentanoate (R00750, EC 4.1.3.39). Catalysed by 4-hydroxy 2-oxovalerate aldolase: dmpG (BBN_5270).
Acetaldehyde => Acetyl-CoA. Acetaldehyde + CoA + NAD+ <=> Acetyl-CoA + NADH + H+ (R00228, EC 1.2.1.10). Catalysed by acetaldehyde dehydrogenase: BBN_5271.
2-Hydroxymuconate <=> gamma-Oxalocrotonate (R03966, EC 5.3.2.6). Catalysed by 4-oxalocrotonate tautomerase: BBN_3678, BBN_5253.
